Cardiolipin Biosynthesis CL(20:2(11Z,14Z)/16:1(9Z)/18:0/20:5(5Z,8Z,11Z,14Z,17Z)) (SMP0220858)

Organism: Homo sapiens
Category: Metabolite Pathway / Metabolic

Summary
Cardiolipin (CL) is an important component of the inner mitochondrial membrane where it constitutes about 20% of the total lipid composition. It is essential for the optimal function of numerous enzymes that are involved in mitochondrial energy metabolism (Wikipedia). Cardiolipin biosynthesis occurs mainly in the mitochondria, but there also exists an alternative synthesis route for CDP-diacylglycerol that takes place in the endoplasmic reticulum. This second route may supplement this pathway. All membrane-localized enzymes are coloured dark green in the image. First, dihydroxyacetone phosphate (or glycerone phosphate) from glycolysis is used by the cytosolic enzyme glycerol-3-phosphate dehydrogenase [NAD(+)] to synthesize sn-glycerol 3-phosphate. Second, the mitochondrial outer membrane enzyme glycerol-3-phosphate acyltransferase esterifies an acyl-group to the sn-1 position of sn-glycerol 3-phosphate to form 1-acyl-sn-glycerol 3-phosphate (lysophosphatidic acid or LPA). Third, the enzyme 1-acyl-sn-glycerol-3-phosphate acyltransferase converts LPA into phosphatidic acid (PA or 1,2-diacyl-sn-glycerol 3-phosphate) by esterifying an acyl-group to the sn-2 position of the glycerol backbone. PA is then transferred to the inner mitochondrial membrane to continue cardiolipin synthesis. Fourth, magnesium-dependent phosphatidate cytidylyltransferase catalyzes the conversion of PA into CDP-diacylglycerol. Fifth, CDP-diacylglycerol--glycerol-3-phosphate 3-phosphatidyltransferase synthesizes phosphatidylglycerophosphate (PGP). Sixth, phosphatidylglycerophosphatase and protein-tyrosine phosphatase dephosphorylates PGP to form phosphatidylglycerol (PG). Last, cardiolipin synthase catalyzes the synthesis of cardiolipin by transferring a phosphatidyl group from a second CDP-diacylglycerol to PG. It requires a divalent metal cation cofactor.

Proteins
Glycerol-3-phosphate dehydrogenase [NAD(+)], cytoplasmic (GPD1, P21695); 1-Acyl-sn-glycerol-3-phosphate acyltransferase epsilon (AGPAT5, Q9NUQ2); Phosphatidate cytidylyltransferase 2 (CDS2, O95674); CDP-diacylglycerol--glycerol-3-phosphate 3-phosphatidyltransferase, mitochondrial (PGS1, Q32NB8); Phosphatidylglycerophosphatase and protein-tyrosine phosphatase 1 (PTPMT1, Q8WUK0); Cardiolipin synthase (CRLS1, Q9UJA2); Glycerol-3-phosphate acyltransferase

Genes in the diagram
GPAM

Metabolites
CDP-DG(18:0/20:5(5Z,8Z,11Z,14Z,17Z)); Coenzyme A; Cytidine monophosphate; Cytidine triphosphate; Dihydroxyacetone phosphate; Eicosadienoyl-CoA; Glycerol 3-phosphate; Hydrogen Ion; LysoPA(20:2(11Z,14Z)/0:0); NAD; NADH; PA(20:2(11Z,14Z)/16:1(9Z)); Palmitoleyl-CoA; PG(16:0/16:0); Phosphate; Pyrophosphate; Water

Reactions among these elements
1. Dihydroxyacetone phosphate + NADH => Glycerol 3-phosphate + NAD; enzyme: Glycerol-3-phosphate dehydrogenase [NAD(+)], cytoplasmic (GPD1)
2. Eicosadienoyl-CoA + Glycerol 3-phosphate => Coenzyme A + LysoPA(20:2(11Z,14Z)/0:0); enzyme: Glycerol-3-phosphate acyltransferase (GPAM)

References
PMID 16678169, PMID 21173190, PMID 22409430, PMID 18238778, PMID 16460752, PMID 24549054, PMID 7772607, PMID 14702039, PMID 17974005